Transport in an organism or community that the file does not name
Subsystem of NGO_556_polished (aimeepotter/Gc_GENRE_2022), a genome-scale metabolic model of an organism or community that the file does not name. It holds 128 reactions and 61 genes.
The model file names no subsystems; reactions are grouped by the subsystem or pathway that their identifiers have in BiGG, VMH, KEGG or MetaCyc, so a group may be only a fragment of its pathway.

- silver (ag_c) + H (h_e) => silver (ag_e) + H (h_c) in the default. Agt, encoded by NGO1363.
- 2-Oxoglutarate (akg_p) + Sodium (na1_p) => 2-Oxoglutarate (akg_c) + Sodium (na1_c) in the default. AKGt3pp, encoded by NGO1485 or NGO0377 or NGO1957.
- D-Alanine (ala_D_p) => D-Alanine (ala_D_c) in the default. ALADt, encoded by Orphan.
- L-Alanine (ala_L_p) + H (h_p) <=> L-Alanine (ala_L_c) + H (h_c) in the default. ALAt1pp, encoded by NGO1290 or NGO1787.
- L-Arginine (arg_L_p) + H (h_p) <=> L-Arginine (arg_L_c) + H (h_c) in the default. ARGt1pp, encoded by NGO1290 or NGO1787.
- L-Asparagine (asn_L_p) + H (h_p) <=> L-Asparagine (asn_L_c) + H (h_c) in the default. ASNt1pp, encoded by NGO1290 or NGO1787.
- L-Asparagine (asn_L_p) + Sodium (na1_p) <=> L-Asparagine (asn_L_c) + Sodium (na1_c) in the default. ASNt2pp, encoded by NGO1957.
- L-Aspartate (asp_L_p) + H (h_p) <=> L-Aspartate (asp_L_c) + H (h_c) in the default. ASPt1pp, encoded by NGO1290 or NGO1787.
- Calcium (ca2_c) + Sodium (na1_p) <=> Calcium (ca2_p) + Sodium (na1_c) in the default. CAt1pp, encoded by Orphan.
- Citrate (cit_p) + Sodium (na1_p) => Citrate (cit_c) + Sodium (na1_c) in the default. CITt1pp, encoded by NGO0377.
- Chloride (cl_p) => Chloride (cl_c) in the default. CLt4, encoded by NGO1467 or NGO1195.
- Co2 (cobalt2_p) => Co2 (cobalt2_c) in the default. COBALT2t1pp, encoded by Orphan.
- Co2 (cobalt2_c) + H (h_p) => Co2 (cobalt2_p) + H (h_c) in the default. COBALT2t2pp, encoded by NGO0144.
- Carbon monoxide (co_e) <=> Carbon monoxide (co_p) in the default. COtex, encoded by NGO1812.
- Carbon monoxide (co_p) <=> Carbon monoxide (co_c) in the default. COtpp, encoded by Sgene.
- L-Cysteine (cys_L_p) + H (h_p) <=> L-Cysteine (cys_L_c) + H (h_c) in the default. CYSt1pp, encoded by NGO1290 or NGO1787.
- L-Cysteine (cys_L_p) + Sodium (na1_p) <=> L-Cysteine (cys_L_c) + Sodium (na1_c) in the default. CYSt2pp, encoded by NGO1957.
- Dihydroxyacetone phosphate (dhap_e) <=> Dihydroxyacetone phosphate (dhap_p) in the default. DHAPtex, encoded by NGO1812.
- H (h_p) + D-Lactate (lac_D_p) <=> H (h_c) + D-Lactate (lac_D_c) in the default. DLACt2pp, encoded by NGO1449.
- Fumarate (fum_p) + Sodium (na1_p) => Fumarate (fum_c) + Sodium (na1_c) in the default. Fumt1pp, encoded by NGO0377 or NGO1957.
- D-Glucose (glc_D_p) + H (h_p) => D-Glucose (glc_D_c) + H (h_c) in the default. GLCtpp, encoded by NGO0142.
- L-Glutamine (gln_L_p) + H (h_p) <=> L-Glutamine (gln_L_c) + H (h_c) in the default. GLNt1pp, encoded by NGO1290 or NGO1787.
- L-Glutamine (gln_L_p) + Sodium (na1_p) <=> L-Glutamine (gln_L_c) + Sodium (na1_c) in the default. GLNt2pp, encoded by NGO1957.
- L-Glutamate (glu_L_p) + H (h_p) <=> L-Glutamate (glu_L_c) + H (h_c) in the default. GLUt1pp, encoded by NGO1368 or NGO1290 or NGO1787.
- ATP + Glycine + H2O => ADP + Glycine + H + Phosphate in the default. Glycine transport via ABC system, encoded by (NGO0374 and NGO0373 and NGO0372) or (NGO0968 and NGO0269 and NGO1152).
- Glycine (gly_p) + H (h_p) => Glycine (gly_c) + H (h_c) in the default. GLYt1pp, encoded by NGO1290 or NGO1787.
- Hemoglobin => Hemoglobin residue + 4 Protoheme in the default. HGFE, encoded by NGO2110 and NGO2109.
- Protoheme (pheme_p) => Protoheme (pheme_c) in the default. PHEMEtpp, encoded by Orphan.
- Protoheme => ferricytochrome, cytc in the default. CYTCS, encoded by NGO0293.
- 2 ferrocytochrome, cytc + 2 H + 2 Nitric-oxide <=> 2 ferricytochrome, cytc + H2O + Nitrous-oxide in the default. nitrous-oxide:ferricytochrome-c oxidoreductase, encoded by NGO1275 and NGO1328.
- 2 ferricytochrome, cytc + Ubiquinol-8 <=> 2 ferrocytochrome, cytc + 2 H + Ubiquinone-8 in the default. UCYR, encoded by NGO2031 and NGO2030 and NGO2029 and (NGO1080 or NGO0101 or Orphan).
- 4 ferrocytochrome, cytc + 8 H + O2 => 4 ferricytochrome, cytc + 2 H2O + 4 H in the default. CYOX, encoded by NGO1371 and NGO1373 and NGO1374 and (NGO1080 or NGO0101).
- Hg2 + ATP + H2O => Hg2 + ADP + H + Phosphate in the default. Hgtpp, encoded by NGO0537.
- H (h_p) + L-Histidine (his_L_p) <=> H (h_c) + L-Histidine (his_L_c) in the default. HISt1pp, encoded by NGO1290 or NGO1787.
- H (h_p) + L-Isoleucine (ile_L_p) <=> H (h_c) + L-Isoleucine (ile_L_c) in the default. ILEt1pp, encoded by NGO1290 or NGO1787.
- H (h_p) + potassium (k_p) => H (h_c) + potassium (k_c) in the default. Ktpp, encoded by NGO0230.
- H (h_p) + L-Leucine (leu_L_p) <=> H (h_c) + L-Leucine (leu_L_c) in the default. LEUt1pp, encoded by NGO1290 or NGO1787.
- H (h_p) + L-Lactate (lac_L_p) <=> H (h_c) + L-Lactate (lac_L_c) in the default. LLACt3pp, encoded by NGO1449.
- mature lps, immunotype 3 (lps_NM_c) => mature lps, immunotype 3 (lps_NM_e) in the default. LPS3tex, encoded by Orphan.
- galactosyl-inner-core-oligosaccharide-lipid-A, also mature lps, immunotype 8 (galicolipa_c) => galactosyl-inner-core-oligosaccharide-lipid-A, also mature lps, immunotype 8 (galicolipa_e) in the default. LPS8tex, encoded by Orphan.
- H (h_p) + L-Lysine (lys_L_p) <=> H (h_c) + L-Lysine (lys_L_c) in the default. LYSt1pp, encoded by NGO1290 or NGO1787.
- Acetyl-CoA + H2O + three-linked-disacharide-tetrapeptide-murein-units-uncrosslinked-middle-of-chain => Coenzyme-A + three-linked-disacharide-tetrapeptide-murein-units-uncrosslinked-middle-of-chain-O-acytelated in the default. MAc1, encoded by NGO0533 and NGO0534 and Orphan.
- Acetyl-CoA + H2O + three-linked-disacharide-tetrapeptide-murein-units-uncrosslinked-middle-of-chain-O-acytelated => Coenzyme-A + three-linked-disacharide-tetrapeptide-murein-units-uncrosslinked-middle-of-chain-di-O-acytelated in the default. MAc7, encoded by NGO0533 and NGO0534 and Orphan.
- Acetyl-CoA + H2O + three-linked-disacharide-tetrapeptide-murein-units-uncrosslinked-middle-of-chain-di-O-acytelated => Coenzyme-A + three-linked-disacharide-tetrapeptide-murein-units-uncrosslinked-middle-of-chain-tri-O-acytelated in the default. MAc8, encoded by NGO0533 and NGO0534 and Orphan.
- Acetyl-CoA + H2O + three-disacharide-linked-murein-units-tetrapeptide-crosslinked-tetrapeptide-A2pm-D-ala--tetrapeptide-corsslinked-tetrapeptide-A2pm-D-ala--middle-of-chain => Coenzyme-A + three-disacharide-linked-murein-units-tetrapeptide-crosslinked-tetrapeptide-A2pm-D-ala--tetrapeptide-corsslinked-tetrapeptide-A2pm-D-ala--middle-of-chain-O_acytelated in the default. MAc2, encoded by NGO0533 and NGO0534 and Orphan.
- Acetyl-CoA + H2O + two-linked-disacharide-pentapeptide-and-tetrapeptide-murein-units-uncrosslinked-middle-of-chain => Coenzyme-A + two-linked-disacharide-pentapeptide-and-tetrapeptide-murein-units-uncrosslinked-middle-of-chain-O-acytelated in the default. MAc3, encoded by NGO0533 and NGO0534 and Orphan.
- Acetyl-CoA + H2O + two-linked-disacharide-tetrapeptide-murein-units-uncrosslinked-middle-of-chain => Coenzyme-A + two-linked-disacharide-tetrapeptide-murein-units-uncrosslinked-middle-of-chain-O-acytelated in the default. MAc4, encoded by NGO0533 and NGO0534 and Orphan.
- Acetyl-CoA + H2O + two-linked-disacharide-tetrapeptide-murein-units-uncrosslinked-middle-of-chain-O-acytelated => Coenzyme-A + two-linked-disacharide-tetrapeptide-murein-units-uncrosslinked-middle-of-chain-di-O-acytlated in the default. MAc5, encoded by NGO0533 and NGO0534 and Orphan.
- Acetyl-CoA + H2O + two-linked-disacharide-tetrapeptide-and-tripeptide-murein-units-uncrosslinked-middle-of-chain => Coenzyme-A + two-linked-disacharide-tetrapeptide-and-tripeptide-murein-units-uncrosslinked-middle-of-chain-O-acytelated in the default. MAc6, encoded by NGO0533 and NGO0534 and Orphan.
- L-Malate (mal_L_p) + Sodium (na1_p) => L-Malate (mal_L_c) + Sodium (na1_c) in the default. Malt1pp, encoded by NGO1485 or NGO0377 or NGO1957.
- Maltose (malt_p) => Maltose (malt_c) in the default. MALTpp, encoded by Orphan.
- ATP + H2O + L-Methionine => ADP + H + L-Methionine + Phosphate in the default. METLabcpp, encoded by (NGO0374 and NGO0373 and NGO0372) or (NGO0968 and NGO0269 and NGO1152).
- H (h_p) + L-Methionine (met_L_p) <=> H (h_c) + L-Methionine (met_L_c) in the default. METt1pp, encoded by NGO1290 or NGO1787.
- 2 H (h_c) + magnesium (mg2_p) <=> 2 H (h_p) + magnesium (mg2_c) in the default. MG2t1pp, encoded by NGO0144.
- magnesium (mg2_p) => magnesium (mg2_c) in the default. MG2t2pp, encoded by NGO1188.
- ATP + H2O + Mn2 => ADP + H + Mn2 + Phosphate in the default. MN2abcpp, encoded by NGO0168 and NGO0169 and NGO0170.
- H (h_p) + Sodium (na1_c) => H (h_c) + Sodium (na1_p) in the default. NAtpp, encoded by NGO0143 or NGO0291 or NGO0136.
- Sodium (na1_p) + Oxaloacetate (oaa_p) => Sodium (na1_c) + Oxaloacetate (oaa_c) in the default. OAAt1pp, encoded by NGO0377 or NGO1957.
- ATP + H2O + 1-tetradecanoyl-2-octadeca-cis-7-enoyl-sn-glycerol-3-phosphate => ADP + H + 1-tetradecanoyl-2-octadeca-cis-7-enoyl-sn-glycerol-3-phosphate + Phosphate in the default. PA141babcpp, encoded by NGO1682 and NGO1801.
- 1e-07 Calcium + H2O + 1-tetradecanoyl-2-octadeca-cis-7-enoyl-sn-glycerol-3-phosphate => 2-octadec-7-enoyl-sn-glycerol-3-phosphate + tetradecanoate-n-C140 in the default. PLIPA1A141b, encoded by NGO1492.
- 2-octadec-7-enoyl-sn-glycerol-3-phosphate (2ocdecc7g3p_p) => 2-octadec-7-enoyl-sn-glycerol-3-phosphate (2ocdecc7g3p_c) in the default. 2AGPA181atipp, encoded by NGO1682 and NGO1801.
- ATP + H2O + 1-hexadecanoyl-2-dodecanoyl-sn-glycerol-3-phosphate => ADP + H + 1-hexadecanoyl-2-dodecanoyl-sn-glycerol-3-phosphate + Phosphate in the default. PA160aabcpp, encoded by NGO1682 and NGO1801.
- 1e-07 Calcium + H2O + 1-hexadecanoyl-2-dodecanoyl-sn-glycerol-3-phosphate => 2-dodecanoyl-sn-glycerol-3-phosphate + Hexadecanoate-n-C160 in the default. PLIPA1A160a, encoded by NGO1492.
- ATP + H2O + 1-hexadecanoyl-2-myristoyl-sn-glycerol-3-phosphate => ADP + H + 1-hexadecanoyl-2-myristoyl-sn-glycerol-3-phosphate + Phosphate in the default. PA160babcpp, encoded by NGO1682 and NGO1801.
- 1e-07 Calcium + H2O + 1-hexadecanoyl-2-myristoyl-sn-glycerol-3-phosphate => 2-tetradecanoyl-sn-glycerol-3-phosphate + Hexadecanoate-n-C160 in the default. PLIPA1A160b, encoded by NGO1492.
- ATP + H2O + 1-hexadecanoyl-2-hexadeca-trans-9-enoyl-sn-glycerol-3-phosphate => ADP + H + 1-hexadecanoyl-2-hexadeca-trans-9-enoyl-sn-glycerol-3-phosphate + Phosphate in the default. PA160cabcpp, encoded by NGO1682 and NGO1801.
- 1e-07 Calcium + H2O + 1-hexadecanoyl-2-hexadeca-trans-9-enoyl-sn-glycerol-3-phosphate => 2-hexadec-trans-9-enoyl-sn-glycerol-3-phosphate + Hexadecanoate-n-C160 in the default. PLIPA1A160c, encoded by NGO1492.
- 2-hexadec-trans-9-enoyl-sn-glycerol-3-phosphate (2hdect9g3p_p) => 2-hexadec-trans-9-enoyl-sn-glycerol-3-phosphate (2hdect9g3p_c) in the default. 2AGpa161tipp, encoded by NGO1682 and NGO1801.
- ATP + H2O + 1-hexadecanoyl-2-octadecanoyl-sn-glycerol-3-phosphate => ADP + H + 1-hexadecanoyl-2-octadecanoyl-sn-glycerol-3-phosphate + Phosphate in the default. PA160eabcpp, encoded by NGO1682 and NGO1801.
- 1e-07 Calcium + H2O + 1-hexadecanoyl-2-octadecanoyl-sn-glycerol-3-phosphate => 2-octadecanoyl-sn-glycerol-3-phosphate + Hexadecanoate-n-C160 in the default. PLIPA1A160e, encoded by NGO1492.
- ATP + H2O + 1-2-dihexadec-trans-9-enoyl-sn-glycerol-3-phosphate => ADP + H + 1-2-dihexadec-trans-9-enoyl-sn-glycerol-3-phosphate + Phosphate in the default. pa161abcpp, encoded by NGO1682 and NGO1801.
- 1e-07 Calcium + H2O + 1-2-dihexadec-trans-9-enoyl-sn-glycerol-3-phosphate => 2-hexadec-trans-9-enoyl-sn-glycerol-3-phosphate + Hexadeca-trans-9-enoyloate-n-C161 in the default. PLIPA1A161a, encoded by NGO1492.
- ATP + H2O + 1-2-dioctadec-7-enoyl-sn-glycerol-3-phosphate => ADP + H + 1-2-dioctadec-7-enoyl-sn-glycerol-3-phosphate + Phosphate in the default. pa181abcpp, encoded by NGO1682 and NGO1801.
- ATP + H2O + pe141b => ADP + H + pe141b + Phosphate in the default. PE141babcpp, encoded by NGO1682 and NGO1801.
- 1e-07 Calcium + H2O + pe141b => 2-Acyl-sn-glycero-3-phosphoethanolamine-n-C181(c7) + tetradecanoate-n-C140 in the default. PLIPA1E141b, encoded by NGO1492.
- 2-Acyl-sn-glycero-3-phosphoethanolamine-n-C181(c7) (2agpe181_p) => 2-Acyl-sn-glycero-3-phosphoethanolamine-n-C181(c7) (2agpe181_c) in the default. 2agpe181tipp, encoded by NGO1682 and NGO1801.
- ATP + H2O + pe160a => ADP + H + pe160a + Phosphate in the default. PE160aabcpp, encoded by NGO1682 and NGO1801.
- 1e-07 Calcium + H2O + pe160a => 2-Acyl-sn-glycero-3-phosphoethanolamine-n-C120 + Hexadecanoate-n-C160 in the default. PLIPA1E160a, encoded by NGO1492.
- ATP + H2O + pe160b => ADP + H + pe160b + Phosphate in the default. PE160babcpp, encoded by NGO1682 and NGO1801.
- 1e-07 Calcium + H2O + pe160b => 2-Acyl-sn-glycero-3-phosphoethanolamine-n-C140 + Hexadecanoate-n-C160 in the default. PLIPA1E160b, encoded by NGO1492.
- ATP + H2O + pe160c => ADP + H + pe160c + Phosphate in the default. PE160cabcpp, encoded by NGO1682 and NGO1801.
- 1e-07 Calcium + H2O + pe160c => 2-Acyl-sn-glycero-3-phosphoethanolamine-n-C161(t9) + Hexadecanoate-n-C160 in the default. PLIPA1E160c, encoded by NGO1492.
- 2-Acyl-sn-glycero-3-phosphoethanolamine-n-C161(t9) (2agpe161_p) => 2-Acyl-sn-glycero-3-phosphoethanolamine-n-C161(t9) (2agpe161_c) in the default. 2AGpe161tipp, encoded by NGO1682 and NGO1801.
- ATP + H2O + pe160e => ADP + H + pe160e + Phosphate in the default. PE160eabcpp, encoded by NGO1682 and NGO1801.
- 1e-07 Calcium + H2O + pe160e => 2-Acyl-sn-glycero-3-phosphoethanolamine-n-C180 + Hexadecanoate-n-C160 in the default. PLIPA1E160e, encoded by NGO1492.
- ATP + H2O + Phosphatidylethanolamine (dihexadec-9enoyl, n-C16:1) => ADP + H + Phosphatidylethanolamine (dihexadec-9enoyl, n-C16:1) + Phosphate in the default. pe161abcpp, encoded by NGO1682 and NGO1801.
- 1e-07 Calcium + H2O + Phosphatidylethanolamine (dihexadec-9enoyl, n-C16:1) => 2-Acyl-sn-glycero-3-phosphoethanolamine-n-C161(t9) + Hexadeca-trans-9-enoyloate-n-C161 in the default. PLIPA1E161a, encoded by NGO1492.
- ATP + H2O + phosphatidylethanolamine-dioctadec-7-enoyl-n-C181 => ADP + H + phosphatidylethanolamine-dioctadec-7-enoyl-n-C181 + Phosphate in the default. pe181abcpp, encoded by NGO1682 and NGO1801.
- ATP + H2O + Phosphatidylglycerol-1-dodecanoyl-2-hexadeca-trans-9-enoyl-n-141b => ADP + H + Phosphatidylglycerol-1-dodecanoyl-2-hexadeca-trans-9-enoyl-n-141b + Phosphate in the default. PG141babcpp, encoded by NGO1682 and NGO1801.
- 1e-07 Calcium + H2O + Phosphatidylglycerol-1-dodecanoyl-2-hexadeca-trans-9-enoyl-n-141b => 2-Acyl-sn-glycero-3-phosphoglycerol-n-C181(c7) + tetradecanoate-n-C140 in the default. PLIPA1G141b, encoded by NGO1492.
- 2-Acyl-sn-glycero-3-phosphoglycerol-n-C181(c7) (2agpg181_p) => 2-Acyl-sn-glycero-3-phosphoglycerol-n-C181(c7) (2agpg181_c) in the default. 2agpg181tipp, encoded by NGO1682 and NGO1801.
- ATP + H2O + Phosphatidylglycerol-1-hexadecanoyl-2-dodecanoyl-n-160a => ADP + H + Phosphatidylglycerol-1-hexadecanoyl-2-dodecanoyl-n-160a + Phosphate in the default. PG160aabcpp, encoded by NGO1682 and NGO1801.
- 1e-07 Calcium + H2O + Phosphatidylglycerol-1-hexadecanoyl-2-dodecanoyl-n-160a => 2-Acyl-sn-glycero-3-phosphoglycerol-n-C120 + Hexadecanoate-n-C160 in the default. PLIPA1G160a, encoded by NGO1492.
- ATP + H2O + Phosphatidylglycerol-1-hexadecanoyl-2-myristoyl-n-160b => ADP + H + Phosphatidylglycerol-1-hexadecanoyl-2-myristoyl-n-160b + Phosphate in the default. PG160babcpp, encoded by NGO1682 and NGO1801.
- 1e-07 Calcium + H2O + Phosphatidylglycerol-1-hexadecanoyl-2-myristoyl-n-160b => 2-Acyl-sn-glycero-3-phosphoglycerol-n-C140 + Hexadecanoate-n-C160 in the default. PLIPA1G160b, encoded by NGO1492.
- ATP + H2O + Phosphatidylglycerol-1-hexadecanoyl-2-hexadeca-trans-9-enoyl-n-160c => ADP + H + Phosphatidylglycerol-1-hexadecanoyl-2-hexadeca-trans-9-enoyl-n-160c + Phosphate in the default. PG160cabcpp, encoded by NGO1682 and NGO1801.
- 1e-07 Calcium + H2O + Phosphatidylglycerol-1-hexadecanoyl-2-hexadeca-trans-9-enoyl-n-160c => 2-Acyl-sn-glycero-3-phosphoglycerol-n-C161(t9) + Hexadecanoate-n-C160 in the default. PLIPA1G160c, encoded by NGO1492.
- 2-Acyl-sn-glycero-3-phosphoglycerol-n-C161(t9) (2agpg161_p) => 2-Acyl-sn-glycero-3-phosphoglycerol-n-C161(t9) (2agpg161_c) in the default. 2AGpg161tipp, encoded by NGO1682 and NGO1801.
- ATP + H2O + Phosphatidylglycerol-1-2-dihexadec-trans-9-enoyl-n-160e => ADP + H + Phosphatidylglycerol-1-2-dihexadec-trans-9-enoyl-n-160e + Phosphate in the default. PG160eabcpp, encoded by NGO1682 and NGO1801.
- 1e-07 Calcium + H2O + Phosphatidylglycerol-1-2-dihexadec-trans-9-enoyl-n-160e => 2-Acyl-sn-glycero-3-phosphoglycerol-n-C180 + Hexadecanoate-n-C160 in the default. PLIPA1G160e, encoded by NGO1492.
- ATP + H2O + Phosphatidylglycerol-1-hexadec-trans-9-enoyl-2-octadeca-cis-7-enoyl-n-161a => ADP + H + Phosphatidylglycerol-1-hexadec-trans-9-enoyl-2-octadeca-cis-7-enoyl-n-161a + Phosphate in the default. pg161abcpp, encoded by NGO1682 and NGO1801.
- 1e-07 Calcium + H2O + Phosphatidylglycerol-1-hexadec-trans-9-enoyl-2-octadeca-cis-7-enoyl-n-161a => 2-Acyl-sn-glycero-3-phosphoglycerol-n-C161(t9) + Hexadeca-trans-9-enoyloate-n-C161 in the default. PLIPA1G161a, encoded by NGO1492.
- ATP + H2O + Phosphatidylglycerol-dioctadec-7-enoyl-n-C181 => ADP + H + Phosphatidylglycerol-dioctadec-7-enoyl-n-C181 + Phosphate in the default. pg181abcpp, encoded by NGO1682 and NGO1801.
- ATP + H2O + Phosphatidylglycerophosphate-1-dodecanoyl-2-hexadeca-trans-9-enoyl-n-141b => ADP + H + Phosphatidylglycerophosphate-1-dodecanoyl-2-hexadeca-trans-9-enoyl-n-141b + Phosphate in the default. PGP141babcpp, encoded by NGO1682 and NGO1801.
- ATP + H2O + Phosphatidylglycerophosphate-1-hexadecanoyl-2-dodecanoyl-n-160a => ADP + H + Phosphatidylglycerophosphate-1-hexadecanoyl-2-dodecanoyl-n-160a + Phosphate in the default. PGP160aabcpp, encoded by NGO1682 and NGO1801.
- ATP + H2O + Phosphatidylglycerophosphate-1-hexadecanoyl-2-myristoyl-n-160b => ADP + H + Phosphatidylglycerophosphate-1-hexadecanoyl-2-myristoyl-n-160b + Phosphate in the default. PGP160babcpp, encoded by NGO1682 and NGO1801.
- ATP + H2O + Phosphatidylglycerophosphate-1-hexadecanoyl-2-hexadeca-trans-9-enoyl-n-160c => ADP + H + Phosphatidylglycerophosphate-1-hexadecanoyl-2-hexadeca-trans-9-enoyl-n-160c + Phosphate in the default. PGP160cabcpp, encoded by NGO1682 and NGO1801.
- ATP + H2O + Phosphatidylglycerophosphate-1-2-dihexadec-trans-9-enoyl-n-160e => ADP + H + Phosphatidylglycerophosphate-1-2-dihexadec-trans-9-enoyl-n-160e + Phosphate in the default. PGP160eabcpp, encoded by NGO1682 and NGO1801.
- ATP + H2O + Phosphatidylglycerophosphate-1-hexadec-trans-9-enoyl-2-octadeca-cis-7-enoyl-n-161a => ADP + H + Phosphatidylglycerophosphate-1-hexadec-trans-9-enoyl-2-octadeca-cis-7-enoyl-n-161a + Phosphate in the default. pgp161abcpp, encoded by NGO1682 and NGO1801.
- ATP + H2O + Phosphatidylglycerophosphate-dioctadec-7-enoyl-n-C181 => ADP + H + Phosphatidylglycerophosphate-dioctadec-7-enoyl-n-C181 + Phosphate in the default. pgp181abcpp, encoded by NGO1682 and NGO1801.
- ATP + H2O + L-Phenylalanine => ADP + H + L-Phenylalanine + Phosphate in the default. PHEabcpp, encoded by (NGO0374 and NGO0373 and NGO0372) or (NGO0968 and NGO0269 and NGO1152).
- H (h_p) + L-Phenylalanine (phe_L_p) <=> H (h_c) + L-Phenylalanine (phe_L_c) in the default. PHEt1pp, encoded by NGO1290 or NGO1787.
- Sodium (na1_p) + L-Proline (pro_L_p) <=> Sodium (na1_c) + L-Proline (pro_L_c) in the default. PROt1pp, encoded by NGO1957 or NGO1552.
- H (h_p) + Pyruvate (pyr_p) => H (h_c) + Pyruvate (pyr_c) in the default. PYRtrpp, encoded by Orphan.
- ATP + H2O + L-Serine => ADP + H + Phosphate + L-Serine in the default. L-serine transport via ABC system (periplasm), encoded by (NGO0374 and NGO0373 and NGO0372) or (NGO0968 and NGO0269 and NGO1152).
- H (h_p) + L-Serine (ser_L_p) <=> H (h_c) + L-Serine (ser_L_c) in the default. SERt1rpp, encoded by NGO1290 or NGO1787.
- Sodium (na1_p) + L-Serine (ser_L_p) => Sodium (na1_c) + L-Serine (ser_L_c) in the default. SERt2pp, encoded by NGO1957.
- Sodium (na1_p) + Succinate (succ_p) => Sodium (na1_c) + Succinate (succ_c) in the default. SUCCt2pp, encoded by NGO0377 or NGO1957.
- Transferrin => Transferrin residue + 2 Fe3 in the default. TFFE, encoded by NGO1496 and NGO1495 and NGO1379 and NGO1378 and (Blank or NGO1377) and NGO0217 and NGO0216 and (Blank or NGO0215).
- ATP + Fe3 + H2O => ADP + Fe3 + H + Phosphate in the default. FE3abcpp1, encoded by NGO0216 and NGO0217 and (Blank or NGO0215).
- H (h_p) + L-Threonine (thr_L_p) <=> H (h_c) + L-Threonine (thr_L_c) in the default. THRt1rpp, encoded by NGO1290 or NGO1787.
- ATP + H2O + L-Tryptophan => ADP + H + Phosphate + L-Tryptophan in the default. TRPabcpp, encoded by (NGO0374 and NGO0373 and NGO0372) or (NGO0968 and NGO0269 and NGO1152).
- H (h_p) + L-Tryptophan (trp_L_p) <=> H (h_c) + L-Tryptophan (trp_L_c) in the default. TRPt1rpp, encoded by NGO2073 or NGO1290 or NGO1787.
- ATP + H2O + L-Tyrosine => ADP + H + Phosphate + L-Tyrosine in the default. TYRabcpp, encoded by (NGO0374 and NGO0373 and NGO0372) or (NGO0968 and NGO0269 and NGO1152).
- H (h_p) + L-Tyrosine (tyr_L_p) <=> H (h_c) + L-Tyrosine (tyr_L_c) in the default. TYRt1rpp, encoded by NGO2073.
- H (h_p) + Uracil (ura_p) => H (h_c) + Uracil (ura_c) in the default. URAt1pp, encoded by NGO0589 or NGO1527.
- H (h_p) + L-Valine (val_L_p) <=> H (h_c) + L-Valine (val_L_c) in the default. VALt1pp, encoded by NGO1290 or NGO1787.
- ATP + Cystine + H2O <=> ADP + Cystine + H + Phosphate in the default. cystine import, encoded by NGO0374 and NGO0373 and NGO0372.

Genes: NGO1682, NGO1801, NGO1363, NGO1485, NGO0377, NGO1957, Orphan, NGO1290, NGO1787, NGO1467, NGO1195, NGO0144, NGO1812, Sgene, NGO1371, NGO1373, NGO1374, NGO1080, NGO0101, NGO0293, NGO1449, NGO0216, NGO0217, Blank, NGO0215, NGO0142, NGO1368, NGO0374, NGO0373, NGO0372, NGO0968, NGO0269, NGO1152, NGO2110, NGO2109, NGO0537, NGO0230, NGO0533, NGO0534, NGO1188, NGO0168, NGO0169, NGO0170, NGO0143, NGO0291, NGO0136, NGO1275, NGO1328, NGO1492, NGO1552, NGO1496, NGO1495, NGO1379, NGO1378, NGO1377, NGO2073, NGO2031, NGO2030, NGO2029, NGO0589, NGO1527